xylanbiosynthesis in an organism or community that the file does not name
Subsystem of PlantCoreMetabolism v1.3.0 (NAMlab/PlantEd), a genome-scale metabolic model of an organism or community that the file does not name. It holds 3 reactions.

reaction | equation | compartment | EC | gene rule | PMID
RXN_9104_c_root: RXN-9104:NIL | UDP-D-XYLOSE -> 0.5 H+ + XYLAN + UDP | cytoplasm | 2.4.2.24 | - | -
RXN_9104_c_stem: RXN-9104:NIL | UDP-D-XYLOSE -> 0.5 H+ + XYLAN + UDP | cytoplasm | 2.4.2.24 | - | -
RXN_9104_c_leaf: RXN-9104:NIL | UDP-D-XYLOSE -> 0.5 H+ + XYLAN + UDP | cytoplasm | 2.4.2.24 | - | -